One subsystem of Results_151006_Anaerobic_0.25_iMM904_NADcorrected_1127_FTHFLm_Rintala_Anaerobic (tlawrence3/Tasmanian-Devil), a genome-scale metabolic model of Saccharomyces cerevisiae S288C: 36 reactions and 7 genes.
The model file names no subsystems; reactions are grouped by the subsystem or pathway that their identifiers have in BiGG, VMH, KEGG or MetaCyc, so a group may be only a fragment of its pathway.

- AMP + ATP <=> 2 ADP in the cytosol. Adenylate kinase (EC 2.7.4.3), encoded by ADK1 [YDR226W].
- AMP + GTP <=> ADP + GDP in the cytosol. Adentylate kinase (GTP) (EC 2.7.4.10, 2.7.4.4), encoded by ADK1 [YDR226W].
- AMP + ITP <=> ADP + IDP in the cytosol. Adentylate kinase (ITP), encoded by ADK1 [YDR226W].
- CMP + H2O => Cytosine + alpha D Ribose 5 phosphate in the cytosol. CMP nucleosidase (EC 3.2.2.10), no gene assigned.
- Cytosine + H2O + H => Ammonium + Uracil in the cytosol. Cytosine deaminase (EC 3.5.4.1), encoded by FCY1 [YPR062W].
- Phosphate + Uridine <=> alpha D Ribose 1 phosphate + Uracil in the cytosol. Pyrimidine-nucleoside phosphorylase (uracil) (EC 2.4.2.2, 2.4.2.3), no gene assigned.
- ATP + CMP <=> ADP + CDP in the cytosol. Cytidylate kinase (CMP) (EC 2.7.4.14, 2.7.4.25), no gene assigned.
- ATP + CDP <=> ADP + CTP in the cytosol. Nucleoside-diphosphate kinase (ATP:CDP) (EC 2.7.4.6), encoded by YNK1 [YKL067W].
- ATP + dCMP <=> ADP + dCDP in the cytosol. Cytidylate kinase (dCMP) (EC 2.7.4.13, 2.7.4.14, 2.7.4.25), no gene assigned.
- ATP + dCDP <=> ADP + dCTP in the cytosol. Nucleoside-diphosphate kinase (ATP:dCDP) (EC 2.7.4.6), encoded by YNK1 [YKL067W].
- dCTP + H2O + H => dUTP + Ammonium in the cytosol. DCTP deaminase (EC 3.5.4.13), encoded by DCD1 [YHR144C].
- ATP + dUDP <=> ADP + dUTP in the cytosol. Nucleoside-diphosphate kinase (ATP:dUDP) (EC 2.7.4.6), encoded by YNK1 [YKL067W].
- ATP + dAMP <=> ADP + dADP in the cytosol. Deoxyadenylate kinase (EC 2.7.4.11, 2.7.4.13, 2.7.4.3), no gene assigned.
- ATP + dADP <=> ADP + dATP in the cytosol. Nucleoside-diphosphate kinase (ATP:dADP) (EC 2.7.4.6), encoded by YNK1 [YKL067W].
- ATP + Inosine => ADP + H + IMP in the cytosol. Insosine kinase (EC 2.7.1.73), no gene assigned.
- ATP + GDP <=> ADP + GTP in the cytosol. Nucleoside-diphosphate kinase (ATP:GDP) (EC 2.7.4.6), encoded by YNK1 [YKL067W].
- ATP + UDP <=> ADP + UTP in the cytosol. Nucleoside-diphosphate kinase (ATP:UDP) (EC 2.7.4.6), encoded by YNK1 [YKL067W].
- H2O + Xanthosine 5 phosphate => Phosphate + Xanthosine in the cytosol. 5'-nucleotidase (XMP) (EC 3.1.3.5), no gene assigned.
- dCMP + H2O => Deoxycytidine + Phosphate in the cytosol. 5'-nucleotidase (dCMP) (EC 3.1.3.5, 3.1.3.89), no gene assigned.
- dAMP + H2O => Deoxyadenosine + Phosphate in the cytosol. 5'-nucleotidase (dAMP) (EC 3.1.3.5, 3.1.3.89), no gene assigned.
- AMP + H2O => Adenosine + Phosphate in the cytosol. 5'-nucleotidase (AMP) (EC 3.1.3.5), no gene assigned.
- GTP + H2O => GDP + H + Phosphate in the cytosol. Nucleoside-triphosphatase (GTP) (EC 3.6.1.15, 3.6.1.5, 3.6.5.1), no gene assigned.
- ATP + Uridine => ADP + H + UMP in the cytosol. Uridine kinase  ATPUridine (EC 2.7.1.213, 2.7.1.48), encoded by URK1 [YNR012W].
- ATP + UMP <=> ADP + UDP in the cytosol. UMP kinase (EC 2.7.4.14, 2.7.4.22, 2.7.4.4), encoded by URA6 [YKL024C].
- ATP + Deoxyuridine => ADP + dUMP + H in the cytosol. Deoxyuridine kinase (ATP:Deoxyuridine) (EC 2.7.1.145, 2.7.1.21), no gene assigned.
- dUMP + H2O => Deoxyuridine + Phosphate in the cytosol. 5'-nucleotidase (dUMP) (EC 3.1.3.5, 3.1.3.89), no gene assigned.
- ATP + dUMP <=> ADP + dUDP in the cytosol. Uridylate kinase (dUMP) (EC 2.7.4.13, 2.7.4.4, 2.7.4.9), encoded by URA6 [YKL024C].
- ATP + GMP <=> ADP + GDP in the cytosol. Guanylate kinase (GMP:ATP) (EC 2.7.4.8), encoded by GUK1 [YDR454C].
- ATP + Guanosine => ADP + GMP + H in the cytosol. Guanosine kinase (EC 2.7.1.73), no gene assigned.
- GMP + H2O => Guanosine + Phosphate in the cytosol. 5'-nucleotidase (GMP) (EC 3.1.3.5), no gene assigned.
- dGDP + H2O => dGMP + H + Phosphate in the cytosol. Nucleoside diphosphatase  dGDP (EC 3.1.3.5, 3.6.1.6), no gene assigned.
- dGMP + H2O => Deoxyguanosine + Phosphate in the cytosol. 5'-nucleotidase (dGMP) (EC 3.1.3.5, 3.1.3.89), no gene assigned.
- ATP + dGDP <=> ADP + dGTP in the cytosol. Nucleoside-diphosphate kinase (ATP:dGDP) (EC 2.7.4.6), encoded by YNK1 [YKL067W].
- dGTP + H2O => dGDP + H + Phosphate in the cytosol. Nucleoside triphosphatase  dGTP (EC 3.6.1, 3.6.1.15), no gene assigned.
- dTMP + H2O => Phosphate + Thymidine in the cytosol. 5'-nucleotidase (dTMP) (EC 3.1.3.35, 3.1.3.5, 3.1.3.89), no gene assigned.
- ATP + Thymidine => ADP + dTMP + H in the cytosol. Thymidine kinase (ATP:thymidine) (EC 2.7.1.145, 2.7.1.21), no gene assigned.

Subsystem: Nucleotide Salvage Pathway